Sulfur metabolism - Pectobacterium parmentieri WPP163
KEGG pathway pwa00920
Organism: Pectobacterium parmentieri WPP163 (Prokaryotes > Bacteria > Enterobacteria > Pectobacterium)
Genes are placed on KEGG's reference pathway by orthology. The organism may not use every step.
Class: Metabolism > Energy metabolism

Sulfur is an essential element for life and the metabolism of organic sulfur compounds plays an important role in the global sulfur cycle. Sulfur occurs in various oxidation states ranging from +6 in sulfate to -2 in sulfide (H2S). Sulfate reduction can occur in both an energy consuming assimilatory pathway and an energy producing dissimilatory pathway. The assimilatory pathway, which is found in a wide range of organisms, produces reduced sulfur compounds for the biosynthesis of S-containing amino acids and does not lead to direct excretion of sulfide. In the dissimilatory pathway, which is restricted to obligatory anaerobic bacterial and archaeal lineages, sulfate (or sulfur) is the terminal electron acceptor of the respiratory chain producing large quantities of inorganic sulfide. Both pathways start from the activation of sulfate by reaction with ATP to form adenylyl sulfate (APS). In the assimilatory pathway APS is converted to 3'-phosphoadenylyl sulfate (PAPS) and then reduced to sulfite, and sulfite is further reduced to sulfide by the assimilatory sulfite reductase. In the dissimilatory pathway APS is directly reduced to sulfite, and sulfite is further reduced to sulfide by the dissimilatory sulfite reductase. The capacity for oxidation of sulfur is quite widespread among bacteria and archaea, comprising phototrophs and chemolithoautotrophs. The SOX (sulfur-oxidation) system is a well-known sulfur oxidation pathway and is found in both photosynthetic and non-photosynthetic sulfur-oxidizing bacteria. Green sulfur bacteria and purple sulfur bacteria carry out anoxygenic photosynthesis with reduced sulfur compounds such as sulfide and elemental sulfur, as well as thiosulfate (in some species with the SOX system), as the electron donor for photoautotrophic growth. In some chemolithoautotrophic sulfur oxidizers (such as Thiobacillus denitrificans), it has been suggested that dissimilatory sulfur reduction enzymes operate in the reverse direction, forming a sulfur oxidation pathway from sulfite to APS and then to sulfate.

[Assimilatory sulfate reduction, sulfate => H2S (module M00176, complete in this genome)]
1) Sulfate <=> Adenylyl sulfate. ATP + Sulfate <=> Diphosphate + Adenylyl sulfate (R00529, EC 2.7.7.4). Catalysed by sulfate adenylyltransferase subunit 1: Pecwa_3517; sulfate adenylyltransferase subunit 2: Pecwa_3518.
2) Adenylyl sulfate => 3'-Phosphoadenylyl sulfate. ATP + Adenylyl sulfate <=> ADP + 3'-Phosphoadenylyl sulfate (R00509, EC 2.7.1.25). Catalysed by adenylylsulfate kinase: Pecwa_3516.
3) 3'-Phosphoadenylyl sulfate => Sulfite. Thioredoxin + 3'-Phosphoadenylyl sulfate <=> Thioredoxin disulfide + Sulfite + Adenosine 3',5'-bisphosphate (R02021, EC 1.8.4.8). Catalysed by phosphoadenosine phosphosulfate reductase: Pecwa_3525.
4) Sulfite <=> Hydrogen sulfide. Hydrogen sulfide + 3 NADP+ + 3 H2O <=> Sulfite + 3 NADPH + 3 H+ (R00858, EC 1.8.1.2). Catalysed by sulfite reductase (NADPH) flavoprotein alpha-component: Pecwa_0773, Pecwa_3527; sulfite reductase (NADPH) hemoprotein beta-component: Pecwa_3526.

[Cysteine biosynthesis, serine => cysteine (module M00021, complete in this genome)]
1) L-Serine => O-Acetyl-L-serine. L-Serine + Acetyl-CoA <=> O-Acetyl-L-serine + CoA (R00586, EC 2.3.1.30). Catalysed by serine O-acetyltransferase: Pecwa_4361.
2) O-Acetyl-L-serine + Hydrogen sulfide => L-Cysteine. O-Acetyl-L-serine + Hydrogen sulfide <=> L-Cysteine + Acetate (R00897, EC 2.5.1.47). Catalysed by cysteine synthase: Pecwa_3256.

[Further reactions]
- 3'-Phosphoadenylyl sulfate => Adenylyl sulfate. 3'-Phosphoadenylyl sulfate + H2O <=> Adenylyl sulfate + Orthophosphate (R00508, EC 3.1.3.7). Catalysed by 3'(2'), 5'-bisphosphate nucleotidase: Pecwa_3580.
- O-Succinyl-L-homoserine + Hydrogen sulfide => Succinate + L-Homocysteine. O-Succinyl-L-homoserine + Hydrogen sulfide <=> L-Homocysteine + Succinate (R01288, EC 2.5.1.48). Catalysed by cystathionine gamma-synthase: Pecwa_0189.
- Thiosulfate => Sulfite. Thiosulfate + Cyanide ion <=> Sulfite + Thiocyanate (R01931, EC 2.8.1.1). Catalysed by thiosulfate/3-mercaptopyruvate sulfurtransferase: Pecwa_1047, Pecwa_1253; thiosulfate sulfurtransferase: Pecwa_4128.
- L-Homoserine => O-Succinyl-L-homoserine. Succinyl-CoA + L-Homoserine <=> CoA + O-Succinyl-L-homoserine (R01777, EC 2.3.1.46). Catalysed by homoserine O-acetyltransferase/O-succinyltransferase: Pecwa_0430; homoserine O-succinyltransferase/O-acetyltransferase: Pecwa_3959.
- Alkanesulfonate => Sulfite. Alkanesulfonate + Reduced FMN + Oxygen <=> Aldehyde + FMN + Sulfite + H2O (R07210, EC 1.14.14.5). Catalysed by alkanesulfonate monooxygenase: Pecwa_0031.
- Methanesulfonic acid => Sulfite. Methanesulfonic acid + Reduced FMN + Oxygen <=> FMN + Sulfite + H2O + Formaldehyde (R10206, EC 1.14.14.34, 1.14.14.5). Catalysed by alkanesulfonate monooxygenase: Pecwa_0031.

[Other genes on the map]
- Pecwa_1002: sulfate ABC transporter, periplasmic sulfate-binding protein [K02048]
- Pecwa_1183: sulfate ABC transporter, periplasmic sulfate-binding protein [K23163]
- Pecwa_1003: sulfate ABC transporter, inner membrane subunit CysT [K02046]
- Pecwa_1184: sulfate ABC transporter, inner membrane subunit CysT [K02046]
- Pecwa_1004: sulfate ABC transporter, inner membrane subunit CysW [K02047]
- Pecwa_1185: sulfate ABC transporter, inner membrane subunit CysW [K02047]
- Pecwa_1186: sulfate ABC transporter, ATPase subunit [K02045; EC 7.3.2.3]
- Pecwa_1799: Substrate-binding region of ABC-type glycine betaine transport system [K15551]
- Pecwa_1800: binding-protein-dependent transport systems inner membrane component [K15552]
- Pecwa_0032: aliphatic sulfonates family ABC transporter, periplasmic ligand-binding protein [K15553]
- Pecwa_1797: ABC transporter periplasmic binding protein [K15553]
- Pecwa_1833: putative sulfate ester transporter, periplasmic binding component [K15553]
- Pecwa_3462: aliphatic sulfonates family ABC transporter, periplasmic ligand-binding protein [K15553]
- Pecwa_4330: NMT1/THI5 like domain protein [K15553]
- Pecwa_0030: binding-protein-dependent transport systems inner membrane component [K15554]
- Pecwa_1795: binding-protein-dependent transport systems inner membrane component [K15554]
- Pecwa_1832: binding-protein-dependent transport systems inner membrane component [K15554]
- Pecwa_4334: binding-protein-dependent transport systems inner membrane component [K15554]
- Pecwa_0029: ABC transporter related protein [K15555; EC 7.6.2.14]
- Pecwa_1796: ABC transporter related protein [K15555; EC 7.6.2.14]
- Pecwa_1801: ABC transporter related protein [K15555; EC 7.6.2.14]
- Pecwa_1831: ABC transporter related protein [K15555; EC 7.6.2.14]
- Pecwa_4335: ABC transporter related protein [K15555; EC 7.6.2.14]
- Pecwa_1013: cysteine synthase

[Compounds on the reference map, across all species]
Acetate; Succinate; 3'-Phosphoadenylyl sulfate; Adenosine 3',5'-bisphosphate; Sulfate; L-Serine; Acetaldehyde; Sulfur; Sulfite; L-Cysteine; L-Homocysteine; Adenylyl sulfate; Taurine; L-Homoserine; Hydrogen sulfide; Thiosulfate; Methanethiol; Dimethyl sulfide; O-Acetyl-L-serine; O-Succinyl-L-homoserine; Trithionate; Tetrathionate; 2-(Methylthio)ethanesulfonate; S,S-Dimethyl-beta-propiothetin; 3-(Methylthio)propanoate; Dimethyl sulfone; Dimethyl sulfoxide; Methanesulfonic acid; Alkanesulfonate; Polysulfide; 3-(Methylthio)propanoyl-CoA; 3-(Methylthio)acryloyl-CoA

[Modules complete in this genome]
- Cysteine biosynthesis, serine => cysteine (M00021)
- Assimilatory sulfate reduction, sulfate => H2S (M00176)
